Pathway: Monobactam biosynthesis - Blautia producta
KEGG pathway bpro00261
Organism: Blautia producta (Prokaryotes > Bacteria > Clostridia > Blautia)
The steps and any description are KEGG's general ones. This genome's genes are matched to them by orthology.
Class: Metabolism > Biosynthesis of other secondary metabolites

Monobactams are beta-lactam antibiotics containing a monocyclic beta-lactam nucleus, which is structurally different from penicillin and cephalosporin core structures with another fused ring. This diagram shows biosynthesis of nocardicin A, a naturally occurring monobactam, via the pentapeptide formed by condensation of L-4-hydroxyphenylglycine (L-pHPG), L-arginine and L-serine. Other naturally occurring monobactams are also shown but the biosynthetic pathway is not yet fully characterized. Sulfazecin and other 3-aminomonobactamic acid derivatives are derived from serine or threonine, and tabtoxinine-beta-lactam is a phytotoxin. Aztreonam, a synthetic monobactam originally isolated as SQ 26,180 from Chromobacterium violaceum, is the first clinically used monobactam.

Reactions
- Pyruvate + L-Aspartate 4-semialdehyde => (2S,4S)-4-Hydroxy-2,3,4,5-tetrahydrodipicolinate. L-Aspartate 4-semialdehyde + Pyruvate <=> (2S,4S)-4-Hydroxy-2,3,4,5-tetrahydrodipicolinate + H2O (R10147, EC 4.3.3.7). Catalysed by 4-hydroxy-tetrahydrodipicolinate synthase: dapA_1 (PMF13cell1_00923), dapA_2 (PMF13cell1_03766).
- (2S,4S)-4-Hydroxy-2,3,4,5-tetrahydrodipicolinate => 2,3,4,5-Tetrahydrodipicolinate. 2,3,4,5-Tetrahydrodipicolinate + NAD+ + H2O <=> (2S,4S)-4-Hydroxy-2,3,4,5-tetrahydrodipicolinate + NADH + H+ (R04198, EC 1.17.1.8). Catalysed by 4-hydroxy-tetrahydrodipicolinate reductase: dapB (PMF13cell1_00922).
- (2S,4S)-4-Hydroxy-2,3,4,5-tetrahydrodipicolinate => 2,3,4,5-Tetrahydrodipicolinate. 2,3,4,5-Tetrahydrodipicolinate + NADP+ + H2O <=> (2S,4S)-4-Hydroxy-2,3,4,5-tetrahydrodipicolinate + NADPH + H+ (R04199, EC 1.17.1.8). Catalysed by 4-hydroxy-tetrahydrodipicolinate reductase: dapB.

Other genes on the map
- asd2 (PMF13cell1_04571): aspartate-semialdehyde dehydrogenase [K00133; EC 1.2.1.11]
